One subsystem of Achromobacter xylosoxidans GCA_034424905.1 (cristalzucsd/Achromobacter_xylosoxidans), a genome-scale metabolic model of Achromobacter xylosoxidans: 10 reactions and 14 genes.
The model file names no subsystems; reactions are grouped by the subsystem or pathway that their identifiers have in BiGG, VMH, KEGG or MetaCyc, so a group may be only a fragment of its pathway.

reaction | equation | compartment | EC | gene rule | PMID
Acetyl-CoA synthetase | Acetate + ATP + CoA => Acetyl-CoA + Diphosphate + AMP | cytoplasm | 6.2.1.1 | G_MDZ5625298__46__1 [MDZ5625298.1] or G_MDZ5625268__46__1 [MDZ5625268.1] or G_MDZ5626349__46__1 [MDZ5626349.1] or G_MDZ5627229__46__1 [MDZ5627229.1] | -
Acetaldehyde dehydrogenase (acetylating) | NAD+ + CoA + Acetaldehyde <=> H+ + Acetyl-CoA + NADH | cytoplasm | 1.2.1.10 | G_MDZ5627174__46__1 [MDZ5627174.1] | -
Phosphotransacetylase | Acetyl-CoA + Phosphate <=> Acetyl phosphate + CoA | cytoplasm | 2.3.1.8 | G_MDZ5629259__46__1 [MDZ5629259.1] or G_MDZ5629192__46__1 [MDZ5629192.1] or G_MDZ5629261__46__1 [MDZ5629261.1] or G_MDZ5629259__46__1 [MDZ5629259.1] or G_MDZ5629192__46__1 [MDZ5629192.1] or G_MDZ5629261__46__1 [MDZ5629261.1] | -
Acetate kinase | Acetate + ATP <=> Acetyl phosphate + ADP | cytoplasm | 2.7.2.15, 2.7.2.1 | G_MDZ5629272__46__1 [MDZ5629272.1] or G_MDZ5629272__46__1 [MDZ5629272.1] | -
Pyruvate synthase | 2 Flavodoxin semi oxidized + Pyruvate + CoA <=> 2 Flavodoxin reduced + H+ + Acetyl-CoA + CO2 | cytoplasm | - | - | -
Alcohol dehydrogenase (ethanol) | NAD+ + Ethanol <=> H+ + NADH + Acetaldehyde | cytoplasm | 1.1.1.71, 1.1.1.1 | G_MDZ5627174__46__1 [MDZ5627174.1] or G_MDZ5628157__46__1 [MDZ5628157.1] or G_MDZ5624241__46__1 [MDZ5624241.1] | -
Oxaloacetate decarboxylase | H+ + Oxaloacetate => Pyruvate + CO2 | cytoplasm | 4.1.1.3, 1.1.1.38, 1.1.1.40 | G_MDZ5626501__46__1 [MDZ5626501.1] | -
Pyruvate formate lyase | Pyruvate + CoA => Acetyl-CoA + Formate | cytoplasm | 2.3.1.54 | - | -
Formate-hydrogen lyase | H+ + Formate => Hydrogen + CO2 | cytoplasm | - | G_MDZ5626275__46__1 [MDZ5626275.1] | - Closed in the default model.
D-lactate dehydrogenase | NAD+ + D-Lactate <=> H+ + Pyruvate + NADH | cytoplasm | 1.1.1.28 | G_MDZ5627244__46__1 [MDZ5627244.1] | -

Subsystem: Pyruvate metabolism